Glutathione metabolism in Streptococcus pneumoniae 2070035
Subsystem of AGORA2 Streptococcus pneumoniae 2070035, a genome-scale metabolic model of Streptococcus pneumoniae 2070035, version 2.01. It holds 5 reactions and 3 genes.

1. Alanyl Aminopeptidase (Cys-Gly), EC 3.4.11.1, 3.4.11.2, 3.4.11.23, 3.4.13.-, 3.4.13.18
   L-cysteinylglycine + Water => L-cysteine + Glycine  (cytosol)
   Genes: AMCSP03_RS08935 or AMCSP03_RS04245

2. Gamma-Glutamylcysteine Synthetase, EC 6.3.2.2
   ATP + L-cysteine + L-glutamate => ADP + gamma-L-Glutamyl-L-cysteine + proton + hydrogenphosphate  (cytosol)

3. Glutathione Synthetase, EC 6.3.2.3
   ATP + gamma-L-Glutamyl-L-cysteine + Glycine => ADP + Reduced glutathione + proton + hydrogenphosphate  (cytosol)

4. glutathione disulfide reductase, EC 1.8.1.7
   2 Reduced glutathione + Nicotinamide adenine dinucleotide phosphate <=> Oxidized glutathione + proton + Nicotinamide adenine dinucleotide phosphate - reduced  (cytosol)
   Genes: AMCSP03_RS06795

5. Gamma-glutamyltransferase, EC 2.3.2.2
   L-cysteinylglycine + L-glutamate => Reduced glutathione + Water  (cytosol)

Genes: AMCSP03_RS08935, AMCSP03_RS04245, AMCSP03_RS06795